Purine metabolism (De novo) in an organism or community that the file does not name
Subsystem of SRR9222184.asm1 (Gibbons-Lab/2021_microbiome_course_data), a genome-scale metabolic model of an organism or community that the file does not name. It holds 3 reactions and 4 genes.
The model file names no subsystems; reactions are grouped by the subsystem or pathway that their identifiers have in BiGG, VMH, KEGG or MetaCyc, so a group may be only a fragment of its pathway.

- ATP + Glycine + 5-Phospho-beta-D-ribosylamine <=> ADP + N1-(5-Phospho-D-ribosyl)glycinamide + H+ + Phosphate in the cytosol. Phosphoribosylamine---glycine ligase (EC 6.3.4.13), encoded by k79_29_84. KEGG R04144; MetaNetX MNXR103139.
- ATP + 2-(Formamido)-N1-(5-phospho-D-ribosyl)acetamidine => ADP + 5-amino-1-(5-phospho-D-ribosyl)imidazole + Phosphate + H+ in the cytosol. Phosphoribosylformylglycinamidine cyclo-ligase (EC 6.3.3.1), encoded by k79_29_81. Rhea 23032, 23033; MetaNetX MNXR138720.
- 5-amino-1-(5-phospho-D-ribosyl)imidazole + ATP + CO2 + H2O => 5-amino-1-(5-phospho-D-ribosyl)imidazole-4-carboxylate + ADP + 2 H+ + Phosphate in the cytosol. Phosphoribosylaminoimidazole carboxylase  ATP dependent, encoded by k79_29_76 and k79_29_77. MetaNetX MNXR95643.

Genes: k79_29_76, k79_29_77, k79_29_84, k79_29_81